Path2Models BMID000000141040: genome-scale metabolic model of Salinibacter ruber (strain DSM 13855 / M31)
Generated automatically from KEGG and MetaCyc with the SuBliMinaL Toolbox for the Path2Models project (PMID 24180668). The file also holds 1693 placeholder transport steps without genes, one for each metabolite, which are not listed.

The model has 1712 reactions, 3326 metabolites and 1177 genes. Metabolites by compartment: intracellular 1647, extracellular 1646, biomass 33.
The model assigns no subsystems; reactions are grouped by the KEGG pathway of their KEGG reaction, so a group may be only a fragment of its pathway. Arrows are two-way because the pipeline did not curate directions.

Subsystems (reactions, genes):
- Reactions with no subsystem: 609, 378
- Purine metabolism: 81, 93
- Pyrimidine metabolism: 74, 72
- Arginine and proline metabolism: 45, 52
- Pyruvate metabolism: 40, 59
- Glycolysis / Gluconeogenesis: 39, 65
- Cysteine and methionine metabolism: 38, 44
- Glycine, serine and threonine metabolism: 36, 57
- Fatty acid biosynthesis: 36, 17
- Amino sugar and nucleotide sugar metabolism: 34, 39
- Fatty acid degradation: 34, 26
- Phenylalanine, tyrosine and tryptophan biosynthesis: 30, 37
- Carbon fixation pathways in prokaryotes: 29, 57
- Methane metabolism: 28, 47
- Alanine, aspartate and glutamate metabolism: 28, 48
- Citrate cycle (TCA cycle): 26, 38
- One carbon pool by folate: 26, 18
- Aminoacyl-tRNA biosynthesis: 26, 50
- Valine, leucine and isoleucine degradation: 25, 25
- Fatty acid elongation: 25, 11
- Folate biosynthesis: 25, 18
- Starch and sucrose metabolism: 24, 24
- Glyoxylate and dicarboxylate metabolism: 24, 29
- Butanoate metabolism: 24, 25
- Valine, leucine and isoleucine biosynthesis: 24, 23
- Terpenoid backbone biosynthesis: 23, 24
- Ubiquinone and other terpenoid-quinone biosynthesis: 22, 18
- Nicotinate and nicotinamide metabolism: 22, 27
- Porphyrin and chlorophyll metabolism: 22, 30
- Tyrosine metabolism: 21, 19
- Tryptophan metabolism: 20, 19
- Pantothenate and CoA biosynthesis: 20, 25
- Carbon fixation in photosynthetic organisms: 19, 32
- Pentose phosphate pathway: 19, 33
- Vitamin B6 metabolism: 19, 17
- Fructose and mannose metabolism: 17, 26
- Lysine degradation: 17, 19
- Lysine biosynthesis: 17, 31
- Histidine metabolism: 17, 28
- Glycerophospholipid metabolism: 16, 28
- Phenylalanine metabolism: 16, 19
- Peptidoglycan biosynthesis: 14, 21
- Biotin metabolism: 14, 10
- Galactose metabolism: 13, 14
- Biosynthesis of unsaturated fatty acids: 13, 12
- Chlorocyclohexane and chlorobenzene degradation: 12, 5
- Glutathione metabolism: 11, 12
- Sulfur metabolism: 11, 13
- Glycerolipid metabolism: 11, 16
- Riboflavin metabolism: 11, 9
- Propanoate metabolism: 10, 15
- Cyanoamino acid metabolism: 10, 14
- Chloroalkane and chloroalkene degradation: 10, 9
- Thiamine metabolism: 10, 12
- Nitrogen metabolism: 9, 11
- Selenocompound metabolism: 9, 8
- alpha-Linolenic acid metabolism: 9, 6
- Benzoate degradation: 8, 7
- Streptomycin biosynthesis: 7, 19
- Carotenoid biosynthesis: 7, 5
- Pentose and glucuronate interconversions: 6, 13
- D-Glutamine and D-glutamate metabolism: 6, 11
- Lipoic acid metabolism: 6, 4
- Inositol phosphate metabolism: 5, 5
- Aminobenzoate degradation: 5, 7
- Taurine and hypotaurine metabolism: 5, 9
- Geraniol degradation: 5, 4
- C5-Branched dibasic acid metabolism: 5, 9
- beta-Alanine metabolism: 5, 8
- Phenylpropanoid biosynthesis: 5, 3
- Glucosinolate biosynthesis: 4, 2
- Caprolactam degradation: 4, 3
- Polyketide sugar unit biosynthesis: 4, 15
- Lipopolysaccharide biosynthesis: 4, 1
- Ascorbate and aldarate metabolism: 3, 8
- Isoquinoline alkaloid biosynthesis: 3, 3
- Styrene degradation: 3, 4
- Tropane, piperidine and pyridine alkaloid biosynthesis: 3, 5
- D-Arginine and D-ornithine metabolism: 3, 1
- D-Alanine metabolism: 3, 7
- Toluene degradation: 3, 2
- Polycyclic aromatic hydrocarbon degradation: 3, 2
- Nitrotoluene degradation: 3, 1
- Limonene and pinene degradation: 3, 4
- Synthesis and degradation of ketone bodies: 2, 3
- Novobiocin biosynthesis: 2, 3
- Fluorobenzoate degradation: 2, 1
- Naphthalene degradation: 2, 2
- Arachidonic acid metabolism: 2, 5
- Zeatin biosynthesis: 2, 1
- Glycosphingolipid biosynthesis - ganglio series: 2, 1
- Retinol metabolism: 2, 2
- Glycosaminoglycan degradation: 2, 1
- Biosynthesis of siderophore group nonribosomal peptides: 1, 2
- Benzoxazinoid biosynthesis: 1, 1
- Butirosin and neomycin biosynthesis: 1, 1
- Biosynthesis of vancomycin group antibiotics: 1, 4
- Tetracycline biosynthesis: 1, 4
- Aflatoxin biosynthesis: 1, 4
- N-Glycan biosynthesis: 1, 1
- Biosynthesis of ansamycins: 1, 2
- Ethylbenzene degradation: 1, 2
- Bisphenol degradation: 1, 1
- Indole alkaloid biosynthesis: 1, 0
- Dioxin degradation: 1, 0
- Xylene degradation: 1, 0

Biomass reaction BIOMASS_REACTION: glycine + L-tyrosine zwitterion + L-aspartate(1-) + L-lysinium(1+) + L-threonine zwitterion + L-isoleucine zwitterion + L-leucine zwitterion + L-valine zwitterion + L-argininium(1+) + L-asparagine zwitterion + glutamate(1-) + L-glutamine zwitterion + L-proline + L-histidine zwitterion + L-alanine zwitterion + L-serine + L-cysteine zwitterion + L-methionine zwitterion + L-phenylalanine + L-tryptophan zwitterion + AMP + GMP(3-) + CMP + UMP(2-) + dAMP + dGMP(2-) + dCMP(2-) + dTMP + glycogen + ATP => ADP + phosphate + biomass